One subsystem of Escherichia_6 (cgj-tang/MAMBO_MCMC_run), a genome-scale metabolic model of an organism or community that the file does not name: 13 reactions and 12 genes.
The model file names no subsystems; reactions are grouped by the subsystem or pathway that their identifiers have in BiGG, VMH, KEGG or MetaCyc, so a group may be only a fragment of its pathway.

- NAD + Galactitol 1-phosphate <=> NADH + H+ + D-Tagatose 6-phosphate in the cytosol_0. Galactitol-1-phosphate:NAD oxidoreductase (EC 1.1.1.-, 1.1.1.251), encoded by kb|g.3205.peg.771.
- ATP + D-Tagatose 6-phosphate <=> ADP + D-Tagatose 1,6-biphosphate in the cytosol_0. ATP:D-tagatose-6-phosphate 1-phosphotransferase (EC 2.7.1.11, 2.7.1.144, 2.7.1.56), encoded by (kb|g.3205.peg.640) or (unknown gene and (kb|g.3205.peg.2632)).
- D-Tagatose 1,6-biphosphate <=> Glycerone-phosphate + Glyceraldehyde3-phosphate in the cytosol_0. D-Tagatose 1,6-bisphosphate triosephosphate lyase (EC 4.1.2.40), encoded by kb|g.3205.peg.886.
- 2-Dehydro-3-deoxy-D-galactonate 6-phosphate <=> Pyruvate + Glyceraldehyde3-phosphate in the cytosol_0. 2-Dehydro-3-deoxy-D-galactonate-6-phosphate (EC 4.1.2.21, 4.1.2.55), encoded by kb|g.3205.peg.175.
- D-Galactonate => H2O + 2-Dehydro-3-deoxy-D-galactonate in the cytosol_0. D-Galactonate hydro-lyase (EC 4.2.1.6), encoded by kb|g.3205.peg.468.
- ATP + 2-Dehydro-3-deoxy-D-galactonate <=> ADP + 2-Dehydro-3-deoxy-D-galactonate 6-phosphate in the cytosol_0. ATP:2-dehydro-3-deoxy-galactonokinase (EC 2.7.1.178, 2.7.1.58), encoded by kb|g.3205.peg.513.
- UDP-glucose <=> UDP-galactose in the cytosol_0. UDPglucose 4-epimerase (EC 5.1.3.2), encoded by (kb|g.3205.peg.1213) or (kb|g.3205.peg.4248).
- UTP + D-Galactose 1-phosphate <=> PPi + UDP-galactose in the cytosol_0. UTP:alpha-D-hexose-1-phosphate uridylyltransferase (EC 2.7.7.10), encoded by kb|g.3205.peg.4812.
- H2O + Manninotriose => Galactose + Melibiose in the cytosol_0. rxn03838 (EC 3.2.1.22), encoded by kb|g.3205.peg.505.
- ATP + Galactose <=> ADP + D-Galactose 1-phosphate in the cytosol_0. ATP:D-galactose 1-phosphotransferase (EC 2.7.1.6), encoded by kb|g.3205.peg.4922.
- H2O + Melibiose <=> D-Glucose + Galactose in the cytosol_0. alpha-D-Glucoside glucohydrolase (EC 3.2.1.22), encoded by kb|g.3205.peg.505.
- H2O + Stachyose => Galactose + Melitose in the cytosol_0. a-galactosidase (stachyose) (EC 3.2.1.22), encoded by kb|g.3205.peg.505.
- H2O + Melitose => Sucrose + Galactose in the cytosol_0. Raffinose galactohydrolase (EC 3.2.1.22), encoded by kb|g.3205.peg.505.

Subsystem: Galactose metabolism